m-cresol degradation in an organism or community that the file does not name
Subsystem of Mada106 (Talon-Jost/SynCom), a genome-scale metabolic model of an organism or community that the file does not name. It holds 5 reactions and 5 genes.

1. Phenylethylalcohol:NAD+ oxidoreductase (rxn01902_c0), EC 1.1.1.1
   NAD + 2-phenylethanol ⇌ H+ + NADH + alpha-Tolualdehyde  (cytosol)
   Genes: gnl_DSMZ_unitig_0_quiver_consensus_2879521_2878382

2. 4-Hydroxyphenylethanol:NAD+ oxidoreductase (rxn02996_c0), EC 1.1.1.1
   NAD + Tyrosol ⇌ H+ + NADH + 4-Hydroxyphenylacetaldehyde  (cytosol)
   Genes: gnl_DSMZ_unitig_0_quiver_consensus_2879521_2878382

3. p-Methylbenzaldehyde:NADP+ oxidoreductase (rxn03601_c0), EC 1.2.1.28
   H2O + NADP + p-Tolualdehyde ⇌ 2 H+ + NADPH + Toluate  (cytosol)
   Genes: gnl_DSMZ_unitig_0_quiver_consensus_1021411_1022826 or gnl_DSMZ_unitig_0_quiver_consensus_1032980_1034398 or gnl_DSMZ_unitig_0_quiver_consensus_2459042_2457567 or gnl_DSMZ_unitig_0_quiver_consensus_2879809_2881311

4. rxn03934 (rxn03934_c0), EC 1.2.1.28
   H2O + NADP + o-Tolualdehyde ⇌ 2 H+ + NADPH + o-Toluate  (cytosol)
   Genes: gnl_DSMZ_unitig_0_quiver_consensus_1021411_1022826 or gnl_DSMZ_unitig_0_quiver_consensus_1032980_1034398 or gnl_DSMZ_unitig_0_quiver_consensus_2459042_2457567 or gnl_DSMZ_unitig_0_quiver_consensus_2879809_2881311

5. rxn03935 (rxn03935_c0), EC 1.2.1.28
   H2O + NADP + m-Tolualdehyde ⇌ 2 H+ + NADPH + m-toluate  (cytosol)
   Genes: gnl_DSMZ_unitig_0_quiver_consensus_1021411_1022826 or gnl_DSMZ_unitig_0_quiver_consensus_1032980_1034398 or gnl_DSMZ_unitig_0_quiver_consensus_2459042_2457567 or gnl_DSMZ_unitig_0_quiver_consensus_2879809_2881311